One subsystem of 536231.5.PATRIC.KEGGprot.bhi (csbl/cdifficile_diet_interactions), a genome-scale metabolic model of an organism or community that the file does not name: 29 reactions and 31 genes.
The model file names no subsystems; reactions are grouped by the subsystem or pathway that their identifiers have in BiGG, VMH, KEGG or MetaCyc, so a group may be only a fragment of its pathway.
The model names genes by KEGG entries, such as rix:RO1_08380. These are probably homologs, not this organism's own genes.

reaction | equation | compartment | EC | gene rule | PMID
S-Adenosyl-L-methionine:precorrin-3B C17-methyltransferase | Precorrin 3B + S-Adenosyl-L-methionine <=> Precorrin 4 + S-Adenosyl-homocysteine + 2 H+ | cytosol | 2.1.1.131 | rix:RO1_08380 or fgo:C4N16_00305 or mst:Msp_1582 | -
precorrin-3B C17-methyltransferase | Cobalt-precorrin 3 + S-Adenosyl-L-methionine <=> Cobalt-precorrin 4 + S-Adenosyl-homocysteine + H+ | cytosol | 2.1.1.131 | rix:RO1_08380 or fgo:C4N16_00305 or mst:Msp_1582 | -
S-Adenosyl-L-Methionine:Cobalt-Precorrin-5B (C1)-Methyltransferase | S-Adenosyl-L-methionine + Cobalt-precorrin 5B <=> Cobalt-precorrin 6 + S-Adenosyl-homocysteine + H+ | cytosol | 2.1.1.195 | fpr:FP2_02770 or pth:PTH_0951 or rim:ROI_19920 or fpa:FPR_29210 | -
S-adenosyl-L-methionine:precorrin-4 C11 methyltransferase | S-Adenosyl-L-methionine + Precorrin 4 <=> Precorrin 5 + S-Adenosyl-homocysteine + H+ | cytosol | 2.1.1.133 | rim:ROI_19930 | -
Precorrin-4 C11-Methyltransferase | S-Adenosyl-L-methionine + Cobalt-precorrin 4 <=> S-Adenosyl-homocysteine + Cobalt-precorrin 5 | cytosol | 2.1.1.133 | rim:ROI_19930 | -
Uroporphyrinogen Methyltransferase | UroporphyrinogenIII + 2 S-Adenosyl-L-methionine <=> 2 S-Adenosyl-homocysteine + H+ + Precorrin 2 | cytosol | 2.1.1.107 | rix:RO1_41520 | -
S-Adenosyl-L-Methionine:1-Precorrin-6Y C5,15-Methyltransferase (C-12-Decarboxylating) | Precorrin 6B + 2 S-Adenosyl-L-methionine <=> Precorrin 8 + CO2 + 2 S-Adenosyl-homocysteine + 2 H+ | cytosol | 2.1.1.132 | rim:ROI_19960 | -
Precorrin 8X 11,12-methylmutase | Precorrin 8 + 3 H+ <=> Hydrogenobyrinate | cytosol | 5.4.1.2, 5.4.99.61 | glp:Glo7428_4217 | -
rxn06887 | 2 H2O + 2 ATP + 2 L-Glutamine + Hydrogenobyrinate <=> Hydrogenobyrinate diamide + 2 ADP + 2 Phosphate + 2 L-Glutamate + 2 H+ | cytosol | 6.3.5.9 | rim:ROI_19970 | -
Cobyrinate:L-Glutamine Amido-Ligase (Adp-Forming) | 2 H2O + 2 ATP + 2 L-Glutamine + Cobyrinate <=> Cob(II)yrinate diamide + 2 ADP + 2 Phosphate + 2 L-Glutamate + 2 H+ | cytosol | 6.3.5.11 | rim:ROI_19970 | -
S-Adenosyl-L-methionine:uroporphyrin-III C-methyltransferase | Precorrin 2 + NAD <=> NADH + 2 H+ + Sirohydrochlorin | cytosol | 1.3.1.76 | rix:RO1_41520 | -
Anaerobic Cobalt Chelatase | Co2+ + Sirohydrochlorin <=> Cobalt-precorrin 2 + 2 H+ | cytosol | 4.99.1.3 | rho:RHOM_08975 or rho:RHOM_08995 or kal:KALB_1452 | -
Sirohydrochlorin Ferrochelatase | Fe2+ + Sirohydrochlorin <=> Siroheme + 2 H+ | cytosol | 4.99.1.4 | rix:RO1_41520 | -
Cobalt-Precorrin5A Hydrolase | Cobalt-precorrin 5 + H2O <=> Cobalt-precorrin 5B + H+ + Acetaldehyde | cytosol | 3.7.1.12 | rim:ROI_19940 | -
CobT | Dimethylbenzimidazole + Nicotinate ribonucleotide <=> alpha-Ribazole 5'-phosphate + H+ + Niacin | cytosol | 2.4.2.21 | rix:RO1_12860 | -
alpha-ribazole 5-phosphate phosphatase | H2O + alpha-Ribazole 5'-phosphate => alpha-Ribazole + Phosphate | cytosol | 3.1.3.73 | ccoh:SAMEA4530647_0600 or thep:DYI95_010310 or rim:ROI_24650 | -
Cobs | alpha-Ribazole + Adenosylcobinamide-GDP <=> Calomide + H+ + GMP | cytosol | 2.7.8.26 | rim:ROI_24670 | -
Atp:Cob(I)Alamin Co-Beta-Adenosyltransferase | Cbl + ATP <=> Calomide + Triphosphate | cytosol | 2.5.1.17 | bhu:bhn_I2163 | -
ATP:cobinamide Cobeta-adenosyltransferase | Cobinamide + ATP <=> Triphosphate + Adenosyl cobinamide | cytosol | 2.5.1.17 | bhu:bhn_I2163 | -
ATP:cob(I)yrinic acid-a,c-diamide Cobeta-adenosyltransferase | Cob(I)yrinate diamide + ATP <=> Adenosyl cobyrinate diamide + Triphosphate | cytosol | 2.5.1.17 | bhu:bhn_I2163 | -
rxn04413 | Adenosyl cobinamide + GTP <=> Adenosyl cobinamide phosphate + GDP + H+ | cytosol | 2.7.1.156 | rix:RO1_12890 or rix:RO1_12870 | -
Adenosyl cobinamide phosphate guanyltransferase | GTP + Adenosyl cobinamide phosphate <=> Adenosylcobinamide-GDP + PPi | cytosol | 2.7.7.62 | rix:RO1_12890 or rix:RO1_12870 | -
Adenosyl cobinamide kinase | Adenosyl cobinamide + ATP <=> Adenosyl cobinamide phosphate + ADP + H+ | cytosol | 2.7.1.156 | rix:RO1_12890 or rix:RO1_12870 | -
Adenosylcobinamide-Phosphate Synthase | Adenosylcobyric acid + ATP + (R)-1-Aminopropan-2-yl phosphate <=> ADP + Phosphate + H+ + Adenosyl cobinamide phosphate | cytosol | 6.3.1.10 | rix:RO1_12910 | -
adenosylcobyric acid:(R)-1-aminopropan-2-ol ligase (ADP-forming) | 1-Aminopropan-2-ol + ATP + Adenosylcobyric acid <=> ADP + Phosphate + H+ + Adenosyl cobinamide | cytosol | 6.3.1.10 | rix:RO1_12910 | -
precorrin-8X methylmutase | Cobalt-precorrin 8 <=> Cobyrinate + H+ | cytosol | 5.4.1.2, 5.4.99.60 | glp:Glo7428_4217 | -
Coproporphyrinogen-Iii:S-Adenosyl-L-Methionine Oxidoreductase(Decarboxylating) | CoproporphyrinogenIII + 2 S-Adenosyl-L-methionine <=> ProtoporphyrinogenIX + 2 5'-Deoxyadenosine + 2 CO2 + 2 L-Methionine | cytosol | 1.3.98.3, 1.3.99.22 | hhl:Halha_1844 or rix:RO1_07730 | -
Magnesium-protoporphyrin IX chelatase | Mg + Protoporphyrin + H2O + ATP <=> Mg-protoporphyrin IX + ADP + Phosphate + 3 H+ | cytosol | 6.6.1.1 | stq:Spith_1491 | -
L-threonine-O-3-phosphate carboxy-lyase | L-Threonine phosphate + H+ => (R)-1-Aminopropan-2-yl phosphate + CO2 | cytosol | 4.1.1.81 | rix:RO1_09020 or rix:RO1_08340 or fek:C1H87_17395 | -

Genes: rix:RO1_08380, fgo:C4N16_00305, mst:Msp_1582, rix:RO1_12860, rim:ROI_19940, glp:Glo7428_4217, rix:RO1_12890, rix:RO1_12870, fpr:FP2_02770, pth:PTH_0951, rim:ROI_19920, fpa:FPR_29210, rho:RHOM_08975, rho:RHOM_08995, kal:KALB_1452, ccoh:SAMEA4530647_0600, thep:DYI95_010310, rim:ROI_24650, hhl:Halha_1844, rix:RO1_07730, stq:Spith_1491, rim:ROI_24670, bhu:bhn_I2163, rix:RO1_09020, rix:RO1_08340, fek:C1H87_17395, rim:ROI_19930, rix:RO1_41520, rix:RO1_12910, rim:ROI_19970, rim:ROI_19960

Subsystem: Porphyrin and chlorophyll metabolism